output_orthofinder_from_UTI89 (PaulineGHG/aucomana): pyruvate fermentation to butanol I
Organism: an organism or community that the file does not name
3 reactions and 6 genes.

reaction | equation | compartment | EC | gene rule | PMID
PYRUFLAVREDUCT-RXN: putative electron transport protein YccM | 2 an oxidized ferredoxin [iron-sulfur] cluster + pyruvate + CoA <-> acetyl-CoA + CO2 + 2 a reduced ferredoxin [iron-sulfur] cluster + H+ | cytosol | - | SF0994 | -
ACETYL-COA-ACETYLTRANSFER-RXN: acetyl-CoA acetyltransferase | 2 acetyl-CoA <-> CoA + acetoacetyl-CoA | cytosol | - | (SF2854) or (SF3921) or (SF2420) | -
RXN-11662: putative enzyme | (S)-3-hydroxybutanoyl-CoA + NAD+ <-> acetoacetyl-CoA + NADH + H+ | cytosol | - | (SF2419) or (SF3922) | -